TorientalisShintoku (maureencarey/paradigm): Phospholipid Biosynthesis
Organism: an organism or community that the file does not name
10 reactions and 10 genes.
The model file names no subsystems; reactions are grouped by the subsystem or pathway that their identifiers have in BiGG, VMH, KEGG or MetaCyc, so a group may be only a fragment of its pathway.

- H2O + 0.01 1 Phosphatidyl D myo inositol 3 5 bisphosphate yeast specific => Phosphate + 0.01 Phosphatidyl 1D myo 3 inositol yeast specific in the cytosol. 1 phosphatidylinositol 3 5 bisphosphate 5 phosphatase  yeast specific, encoded by TOT_010000463-t26_1-p1.
- ATP + 0.01 Phosphatidyl 1D myo inositol yeast specific => ADP + H+ + 0.01 Phosphatidyl 1D myo 3 inositol yeast specific in the cytosol. 1 phosphatidylinositol 3 kinase  yeast specific, encoded by TOT_020000774-t26_1-p1 or TOT_040000576-t26_1-p1.
- 0.02 Decanoyl-CoA (n-C10:0CoA) + 0.06 Dodecanoyl-CoA (n-C12:0CoA) + Glycerol 3-phosphate + 0.17 Hexadecenoyl-CoA (n-C16:1CoA) + 0.09 Octadecynoyl CoA n C182CoA + 0.24 Octadecenoyl-CoA (n-C18:1CoA) + 0.27 Palmitoyl-CoA (n-C16:0CoA) + 0.05 Stearoyl-CoA (n-C18:0CoA) + 0.1 Tetradecanoyl-CoA (n-C14:0CoA) => 0.01 1 Acyl sn glycerol 3 phosphate + CoA in the cytosol. Glycerol 3 phosphate acyltransferase  glycerol 3 phosphate   yeast specific, encoded by TOT_010000204-t26_1-p1.
- 0.01 1 Acyl sn glycerol 3 phosphate + 0.02 Decanoyl-CoA (n-C10:0CoA) + 0.06 Dodecanoyl-CoA (n-C12:0CoA) + 0.17 Hexadecenoyl-CoA (n-C16:1CoA) + 0.09 Octadecynoyl CoA n C182CoA + 0.24 Octadecenoyl-CoA (n-C18:1CoA) + 0.27 Palmitoyl-CoA (n-C16:0CoA) + 0.05 Stearoyl-CoA (n-C18:0CoA) + 0.1 Tetradecanoyl-CoA (n-C14:0CoA) => CoA + 0.01 Phosphatidate yeast specific in the cytosol. 1 Acyl glycerol 3 phosphate acyltransferase  yeast specific, encoded by TOT_020000716-t26_1-p1.
- CTP + H+ + 0.01 Phosphatidate yeast specific => 0.01 CDPdiacylglycerol yeast specific + Diphosphate in the cytosol. CDP Diacylglycerol synthetase  yeast specific, encoded by TOT_040000880-t26_1-p1.
- 0.02 Decanoyl-CoA (n-C10:0CoA) + 0.06 Dodecanoyl-CoA (n-C12:0CoA) + Dihydroxyacetone phosphate + 0.17 Hexadecenoyl-CoA (n-C16:1CoA) + 0.09 Octadecynoyl CoA n C182CoA + 0.24 Octadecenoyl-CoA (n-C18:1CoA) + 0.27 Palmitoyl-CoA (n-C16:0CoA) + 0.05 Stearoyl-CoA (n-C18:0CoA) + 0.1 Tetradecanoyl-CoA (n-C14:0CoA) => 0.01 1 Acyl glycerone 3 phosphate yeast specific + CoA in the cytosol. Glycerol 3 phosphate acyltransferase  glycerone phosphate   yeast specific, encoded by TOT_010000204-t26_1-p1.
- ATP + 0.01 Phosphatidyl 1D myo inositol yeast specific => ADP + H+ + 0.01 Phosphatidyl 1D myo 4 inositol yeast specific in the cytosol. Phosphatidylinositol 4 kinase  yeast specific, encoded by TOT_010001295-t26_1-p1 or TOT_040000576-t26_1-p1.
- ATP + 0.01 Phosphatidyl 1D myo 4 inositol yeast specific => ADP + H+ + 0.01 1 Phosphatidyl D myo inositol 4 5 bisphosphate yeast specific in the cytosol. Phosphatidylinositol 4 phosphate 5 kinase  yeast specfic, encoded by TOT_020000183-t26_1-p1.
- H2O + 0.01 1 Phosphatidyl D myo inositol 4 5 bisphosphate yeast specific => Phosphate + 0.01 Phosphatidyl 1D myo 4 inositol yeast specific in the cytosol. 1 phosphatidylinositol 4 5 bisphosphate 5 phosphatase  yeast specific, encoded by TOT_010000463-t26_1-p1 or TOT_010001093-t26_1-p1.
- H2O + 0.01 1 Phosphatidyl D myo inositol 4 5 bisphosphate yeast specific => 0.01 1 2 Diacylglycerol yeast specific + H+ + 1D myo Inositol 1 4 5 trisphosphate in the cytosol. 1 phosphatidylinositol 4 5 bisphosphate phosphodiesterase  yeast specific, encoded by TOT_010000726-t26_1-p1.

Genes: TOT_010000463-t26_1-p1, TOT_020000774-t26_1-p1, TOT_040000576-t26_1-p1, TOT_010001093-t26_1-p1, TOT_010000204-t26_1-p1, TOT_010000726-t26_1-p1, TOT_020000716-t26_1-p1, TOT_040000880-t26_1-p1, TOT_020000183-t26_1-p1, TOT_010001295-t26_1-p1